# Sulfur cycle - Clostridium tetani E88
KEGG pathway ctc01320
Organism: Clostridium tetani E88 (Prokaryotes > Bacteria > Clostridia > Clostridium)
Projected from a reference pathway through KEGG orthologs, so not all of it need apply to this organism.
Class: Pathway map

[Reactions]
* Hydrogen sulfide => L-Cysteine. O-Acetyl-L-serine + Hydrogen sulfide <=> L-Cysteine + Acetate (R00897, EC 2.5.1.47). Catalysed by cysteine synthase: CTC_01343.

[Modules complete in this genome]
* Cysteine biosynthesis, serine => cysteine (M00021)
